A KEGG organism pathway
Organism: Enterobacter sp. PGRG2 (Prokaryotes > Bacteria > Enterobacteria > Enterobacter)
Genes are placed on KEGG's reference pathway by orthology. The organism may not use every step.

[Reaction sequence 1]
(1) L-Glutamate => gamma-L-Glutamyl-L-cysteine. ATP + L-Glutamate + L-Cysteine <=> ADP + Orthophosphate + gamma-L-Glutamyl-L-cysteine (R00894, EC 6.3.2.2). Catalysed by glutamate---cysteine ligase: gshA (QRD42_00210); glutamate---cysteine ligase / carboxylate-amine ligase: QRD42_18725.
(2) gamma-L-Glutamyl-L-cysteine => Glutathione. ATP + gamma-L-Glutamyl-L-cysteine + Glycine <=> ADP + Orthophosphate + Glutathione (R00497, EC 6.3.2.3). Catalysed by glutathione synthase: gshB (QRD42_08175).

[Further reactions]
  5-Oxoproline => L-Glutamate. ATP + 5-Oxoproline + 2 H2O <=> ADP + Orthophosphate + L-Glutamate (R00251, EC 3.5.2.9). Catalysed by 5-oxoprolinase (ATP-hydrolysing) subunit A: pxpA (QRD42_11195); 5-oxoprolinase (ATP-hydrolysing) subunit B: pxpB (QRD42_11185); 5-oxoprolinase (ATP-hydrolysing) subunit C: QRD42_11190.
  NADPH + Glutathione disulfide => NADP+ + Glutathione. 2 Glutathione + NADP+ <=> Glutathione disulfide + NADPH + H+ (R00115, EC 1.8.1.7). Catalysed by glutathione reductase (NADPH): gorA (QRD42_03870).
  Glutathione => Glutathione disulfide. Hydrogen peroxide + 2 Glutathione <=> Glutathione disulfide + 2 H2O (R00274, EC 1.11.1.9). Catalysed by glutathione peroxidase: QRD42_13565, QRD42_14305.
  Glutathione => Cys-Gly + L-Glutamate. Glutathione + H2O <=> Cys-Gly + L-Glutamate (R00494, EC 3.4.19.13). Catalysed by gamma-glutamyltranspeptidase / glutathione hydrolase: ggt (QRD42_03670).
  Cys-Gly => Glycine + L-Cysteine. Cys-Gly + H2O <=> L-Cysteine + Glycine (R00899, EC 3.4.11.1, 3.4.11.2, 3.4.11.23, 3.4.13.-). Catalysed by leucyl aminopeptidase: pepA (QRD42_07460), QRD42_18860; aminopeptidase N: pepN (QRD42_12385); dipeptidase D: pepD (QRD42_09045); PepB aminopeptidase: pepB (QRD42_19085).
  Glutathione + L-Amino acid => (5-L-Glutamyl)-L-amino acid + Cys-Gly. Glutathione + L-Amino acid <=> Cys-Gly + (5-L-Glutamyl)-L-amino acid (R01262, EC 2.3.2.2). Catalysed by gamma-glutamyltranspeptidase / glutathione hydrolase: ggt.
  RX + Glutathione => R-S-Glutathione. RX + Glutathione <=> Halide + R-S-Glutathione (R03522, EC 2.5.1.18). Catalysed by glutathione S-transferase: QRD42_06560, QRD42_11950, gstA (QRD42_13830), QRD42_17185, yfcF (QRD42_18400).
  R-S-Glutathione => R-S-Cysteinylglycine + L-Glutamate. R-S-Glutathione + H2O <=> R-S-Cysteinylglycine + L-Glutamate (R03916, EC 2.3.2.2). Catalysed by gamma-glutamyltranspeptidase / glutathione hydrolase: ggt.
  R-S-Cysteinylglycine => S-Substituted L-cysteine + Glycine. R-S-Cysteinylglycine + H2O <=> S-Substituted L-cysteine + Glycine (R04951, EC 3.4.11.1, 3.4.11.2, 3.4.11.23, 3.4.13.-). Catalysed by leucyl aminopeptidase: pepA, QRD42_18860; aminopeptidase N: pepN; dipeptidase D: pepD; PepB aminopeptidase: pepB.
  Glutathione <=> Cys-Gly + 5-Oxoproline (R11861, EC 4.3.2.7). Catalysed by glutathione-specific gamma-glutamylcyclotransferase: QRD42_15685.
  NADP+ => NADPH. Isocitrate + NADP+ <=> 2-Oxoglutarate + CO2 + NADPH + H+ (R00267, EC 1.1.1.42). Catalysed by isocitrate dehydrogenase: icd (QRD42_13175).
  NADP+ => NADPH. 6-Phospho-D-gluconate + NADP+ <=> D-Ribulose 5-phosphate + CO2 + NADPH + H+ (R01528, EC 1.1.1.44). Catalysed by 6-phosphogluconate dehydrogenase: gndA (QRD42_17345).
  NADP+ => NADPH. beta-D-Glucose 6-phosphate + NADP+ <=> D-Glucono-1,5-lactone 6-phosphate + NADPH + H+ (R02736, EC 1.1.1.363, 1.1.1.49). Catalysed by glucose-6-phosphate 1-dehydrogenase: zwf (QRD42_16285).
  L-Ornithine => Putrescine. L-Ornithine <=> Putrescine + CO2 (R00670, EC 4.1.1.17). Catalysed by ornithine decarboxylase: QRD42_01535, speF (QRD42_11125).
  Putrescine => Spermidine. S-Adenosylmethioninamine + Putrescine <=> 5'-Methylthioadenosine + Spermidine (R01920, EC 2.5.1.16). Catalysed by spermidine synthase: speE (QRD42_08525).
  Cadaverine => Aminopropylcadaverine. S-Adenosylmethioninamine + Cadaverine <=> 5'-Methylthioadenosine + Aminopropylcadaverine (R08359, EC 2.5.1.16). Catalysed by spermidine synthase: speE.

The pathway described above: Glutathione metabolism - Enterobacter sp. PGRG2
KEGG pathway enj00480
Class: Metabolism > Metabolism of other amino acids

[Modules complete in this genome]
  Glutathione biosynthesis, glutamate => glutathione (M00118)
